Biosynthesis of secondary metabolites - Gardnerella vaginalis HMP9231
KEGG pathway gvh01110
Organism: Gardnerella vaginalis HMP9231 (Prokaryotes > Bacteria > Actinomycetota > Gardnerella)
Genes are placed on KEGG's reference pathway by orthology. The organism may not use every step.
Class: Pathway map

dTDP-L-Rha biosynthesis, Glc-1P => dTDP-L-Rha (module M00793, complete in this genome)
Step 1: D-Glucose 1-phosphate <=> dTDP-glucose. dTTP + D-Glucose 1-phosphate <=> Diphosphate + dTDP-glucose (R02328, EC 2.7.7.24). Catalysed by glucose-1-phosphate thymidylyltransferase: rfbA (HMPREF9231_1157).
Step 2: dTDP-glucose <=> dTDP-4-oxo-6-deoxy-D-glucose. dTDP-glucose <=> dTDP-4-oxo-6-deoxy-D-glucose + H2O (R06513, EC 4.2.1.46). Catalysed by dTDP-glucose 4,6-dehydratase: rfbB (HMPREF9231_1155).
Step 3: dTDP-4-oxo-6-deoxy-D-glucose <=> dTDP-4-dehydro-beta-L-rhamnose (R06514, EC 5.1.3.13). Catalysed by dTDP-4-dehydrorhamnose 3,5-epimerase/reductase: HMPREF9231_1156.
Step 4: dTDP-4-dehydro-beta-L-rhamnose <=> dTDP-L-rhamnose. dTDP-L-rhamnose + NADP+ <=> dTDP-4-dehydro-beta-L-rhamnose + NADPH + H+ (R02777, EC 1.1.1.133). Catalysed by dTDP-4-dehydrorhamnose 3,5-epimerase/reductase: HMPREF9231_1156.

C10-C20 isoprenoid biosynthesis, bacteria (module M00364, complete in this genome)
Step 1: Dimethylallyl diphosphate + Isopentenyl diphosphate <=> Geranyl diphosphate. Dimethylallyl diphosphate + Isopentenyl diphosphate <=> Diphosphate + Geranyl diphosphate (R01658, EC 2.5.1.1). Catalysed by geranylgeranyl diphosphate synthase, type I: HMPREF9231_0947.
Step 2: Geranyl diphosphate + Isopentenyl diphosphate <=> trans,trans-Farnesyl diphosphate. Geranyl diphosphate + Isopentenyl diphosphate <=> Diphosphate + trans,trans-Farnesyl diphosphate (R02003, EC 2.5.1.10). Catalysed by geranylgeranyl diphosphate synthase, type I: HMPREF9231_0947.
Step 3: trans,trans-Farnesyl diphosphate + Isopentenyl diphosphate <=> Geranylgeranyl diphosphate. trans,trans-Farnesyl diphosphate + Isopentenyl diphosphate <=> Diphosphate + Geranylgeranyl diphosphate (R02061, EC 2.5.1.29). Catalysed by geranylgeranyl diphosphate synthase, type I: HMPREF9231_0947.

Cysteine biosynthesis, serine => cysteine (module M00021, complete in this genome)
Step 1: L-Serine <=> O-Acetyl-L-serine. L-Serine + Acetyl-CoA <=> O-Acetyl-L-serine + CoA (R00586, EC 2.3.1.30). Catalysed by serine O-acetyltransferase: HMPREF9231_0552.
Step 2: O-Acetyl-L-serine + Hydrogen sulfide <=> L-Cysteine. O-Acetyl-L-serine + Hydrogen sulfide <=> L-Cysteine + Acetate (R00897, EC 2.5.1.47). Catalysed by cysteine synthase: cysK (HMPREF9231_0553).

Shikimate pathway, phosphoenolpyruvate + erythrose-4P => chorismate (module M00022, partly present)
Step 1: Phosphoenolpyruvate + D-Erythrose 4-phosphate <=> 2-Dehydro-3-deoxy-D-arabino-heptonate 7-phosphate. Phosphoenolpyruvate + D-Erythrose 4-phosphate + H2O <=> 2-Dehydro-3-deoxy-D-arabino-heptonate 7-phosphate + Orthophosphate (R01826, EC 2.5.1.54). Catalysed by 3-deoxy-7-phosphoheptulonate synthase: HMPREF9231_1207.
Step 2: 2-Dehydro-3-deoxy-D-arabino-heptonate 7-phosphate <=> 3-Dehydroquinate. 2-Dehydro-3-deoxy-D-arabino-heptonate 7-phosphate <=> 3-Dehydroquinate + Orthophosphate (R03083, EC 4.2.3.4). Catalysed by shikimate kinase / 3-dehydroquinate synthase: aroB (HMPREF9231_0450).
Step 3: 3-Dehydroquinate <=> 3-Dehydroshikimate. 3-Dehydroquinate <=> 3-Dehydroshikimate + H2O (R03084, EC 4.2.1.10). Catalysed by 3-dehydroquinate dehydratase II: aroQ (HMPREF9231_0451).
Step 4: 3-Dehydroshikimate <=> Shikimate. Reaction R02413. No gene is listed for this step.
Step 5: Shikimate <=> Shikimate 3-phosphate. ATP + Shikimate <=> ADP + Shikimate 3-phosphate (R02412, EC 2.7.1.71). Catalysed by shikimate kinase / 3-dehydroquinate synthase: aroB.
Step 6: Shikimate 3-phosphate <=> 5-O-(1-Carboxyvinyl)-3-phosphoshikimate. Phosphoenolpyruvate + Shikimate 3-phosphate <=> Orthophosphate + 5-O-(1-Carboxyvinyl)-3-phosphoshikimate (R03460, EC 2.5.1.19). Catalysed by 3-phosphoshikimate 1-carboxyvinyltransferase: aroA (HMPREF9231_0977).
Step 7: 5-O-(1-Carboxyvinyl)-3-phosphoshikimate <=> Chorismate. 5-O-(1-Carboxyvinyl)-3-phosphoshikimate <=> Chorismate + Orthophosphate (R01714, EC 4.2.3.5). Catalysed by chorismate synthase: aroC (HMPREF9231_0449).

Threonine biosynthesis, aspartate => homoserine => threonine (module M00018, partly present)
Step 1: L-Aspartate <=> 4-Phospho-L-aspartate. Reaction R00480. No gene is listed for this step.
Step 2: 4-Phospho-L-aspartate <=> L-Aspartate 4-semialdehyde. L-Aspartate 4-semialdehyde + Orthophosphate + NADP+ <=> 4-Phospho-L-aspartate + NADPH + H+ (R02291, EC 1.2.1.11). Catalysed by aspartate-semialdehyde dehydrogenase: asd (HMPREF9231_1322).
Step 3: L-Aspartate 4-semialdehyde <=> L-Homoserine. L-Homoserine + NAD+ <=> L-Aspartate 4-semialdehyde + NADH + H+ (R01773, EC 1.1.1.3). Catalysed by homoserine dehydrogenase: HMPREF9231_1241. Alternatively: L-Homoserine + NADP+ <=> L-Aspartate 4-semialdehyde + NADPH + H+ (R01775, EC 1.1.1.3). Catalysed by homoserine dehydrogenase: HMPREF9231_1241.
Step 4: L-Homoserine <=> O-Phospho-L-homoserine. ATP + L-Homoserine <=> ADP + O-Phospho-L-homoserine (R01771, EC 2.7.1.39). Catalysed by homoserine kinase: thrB (HMPREF9231_1240).
Step 5: O-Phospho-L-homoserine <=> L-Threonine. O-Phospho-L-homoserine + H2O <=> L-Threonine + Orthophosphate (R01466, EC 4.2.3.1). Catalysed by threonine synthase: thrC (HMPREF9231_0704).

C5 isoprenoid biosynthesis, mevalonate pathway (module M00095, partly present)
Step 1: Acetyl-CoA <=> Acetoacetyl-CoA. 2 Acetyl-CoA <=> CoA + Acetoacetyl-CoA (R00238, EC 2.3.1.9). Catalysed by acetyl-CoA C-acetyltransferase: HMPREF9231_0432.
Step 2: Acetoacetyl-CoA + Acetyl-CoA <=> (S)-3-Hydroxy-3-methylglutaryl-CoA. (S)-3-Hydroxy-3-methylglutaryl-CoA + CoA <=> Acetyl-CoA + H2O + Acetoacetyl-CoA (R01978, EC 2.3.3.10). Catalysed by hydroxymethylglutaryl-CoA synthase: HMPREF9231_0430.
Step 3: (S)-3-Hydroxy-3-methylglutaryl-CoA <=> (R)-Mevalonate. Reaction R02082. No gene is listed for this step.
Step 4: (R)-Mevalonate <=> (R)-5-Phosphomevalonate. ATP + (R)-Mevalonate <=> ADP + (R)-5-Phosphomevalonate (R02245, EC 2.7.1.36). Catalysed by mevalonate kinase: mvk (HMPREF9231_0383).
Step 5: (R)-5-Phosphomevalonate <=> (R)-5-Diphosphomevalonate. Reaction R03245. No gene is listed for this step.
Step 6: (R)-5-Diphosphomevalonate <=> Isopentenyl diphosphate. ATP + (R)-5-Diphosphomevalonate <=> ADP + Orthophosphate + Isopentenyl diphosphate + CO2 (R01121, EC 4.1.1.33). Catalysed by diphosphomevalonate decarboxylase: mvaD (HMPREF9231_0384).
Step 7: Isopentenyl diphosphate <=> Dimethylallyl diphosphate (R01123, EC 5.3.3.2). Catalysed by isopentenyl-diphosphate Delta-isomerase: fni (HMPREF9231_0386).

Ornithine-ammonia cycle (module M00978, partly present)
Step 1: Ammonia <=> L-Glutamine. ATP + L-Glutamate + Ammonia <=> ADP + Orthophosphate + L-Glutamine (R00253, EC 6.3.1.2). Catalysed by glutamine synthetase: glnA (HMPREF9231_1033), glnA (HMPREF9231_1121).
Step 2: L-Glutamine <=> Carbamoyl phosphate. 2 ATP + L-Glutamine + HCO3- + H2O <=> 2 ADP + Orthophosphate + L-Glutamate + Carbamoyl phosphate (R00575, EC 6.3.5.5). Catalysed by carbamoyl-phosphate synthase large subunit: carB (HMPREF9231_0806); carbamoyl-phosphate synthase small subunit: carA (HMPREF9231_0807).
Step 3: Carbamoyl phosphate <=> L-Citrulline. Reaction R01398. No gene is listed for this step.
Step 4: L-Citrulline <=> N-(L-Arginino)succinate. ATP + L-Citrulline + L-Aspartate <=> AMP + Diphosphate + N-(L-Arginino)succinate (R01954, EC 6.3.4.5). Catalysed by argininosuccinate synthase: argG (HMPREF9231_0963).
Step 5: N-(L-Arginino)succinate <=> L-Arginine. N-(L-Arginino)succinate <=> Fumarate + L-Arginine (R01086, EC 4.3.2.1). Catalysed by argininosuccinate lyase: argH (HMPREF9231_0962).
Step 6: L-Arginine <=> CO2 + Ammonia. Reaction R13308. No gene is listed for this step.

Phenylalanine biosynthesis, chorismate => phenylpyruvate => phenylalanine (module M00024, partly present)
Step 1: Chorismate <=> Prephenate (R01715, EC 5.4.99.5). Catalysed by chorismate mutase: HMPREF9231_1339; chorismate mutase / prephenate dehydratase: HMPREF9231_0415.
Step 2: Prephenate <=> Phenylpyruvate. Prephenate <=> Phenylpyruvate + H2O + CO2 (R01373, EC 4.2.1.51). Catalysed by chorismate mutase / prephenate dehydratase: HMPREF9231_0415.
Step 3: Phenylpyruvate <=> L-Phenylalanine. L-Phenylalanine + 2-Oxoglutarate <=> Phenylpyruvate + L-Glutamate (R00694, EC 2.6.1.1, 2.6.1.9). Catalysed by aspartate aminotransferase: HMPREF9231_1230; histidinol-phosphate aminotransferase: HMPREF9231_0222.

Further reactions
(S)-3-Hydroxy-3-methylglutaryl-CoA <=> (R)-Mevalonate. (R)-Mevalonate + CoA + 2 NAD+ <=> (S)-3-Hydroxy-3-methylglutaryl-CoA + 2 NADH + 2 H+ (R02081, EC 1.1.1.88). Catalysed by hydroxymethylglutaryl-CoA reductase: HMPREF9231_0431.
Pyruvate <=> (S)-2-Acetolactate. (S)-2-Acetolactate + CO2 <=> 2 Pyruvate (R00226, EC 2.2.1.6). Catalysed by acetolactate synthase I/II/III large subunit: HMPREF9231_0674.
3-Methyl-2-oxobutanoic acid <=> L-Valine. L-Valine + 2-Oxoglutarate <=> 3-Methyl-2-oxobutanoic acid + L-Glutamate (R01214, EC 2.6.1.42). Catalysed by branched-chain amino acid aminotransferase: ilvE (HMPREF9231_0841).
2-Oxobutanoate <=> (S)-2-Aceto-2-hydroxybutanoate. Pyruvate + 2-Oxobutanoate <=> (S)-2-Aceto-2-hydroxybutanoate + CO2 (R08648, EC 2.2.1.6). Catalysed by acetolactate synthase I/II/III large subunit: HMPREF9231_0674.
(S)-3-Methyl-2-oxopentanoic acid <=> L-Isoleucine. L-Isoleucine + 2-Oxoglutarate <=> (S)-3-Methyl-2-oxopentanoic acid + L-Glutamate (R02199, EC 2.6.1.42). Catalysed by branched-chain amino acid aminotransferase: ilvE.
3-(Imidazol-4-yl)-2-oxopropyl phosphate <=> L-Histidinol phosphate. L-Histidinol phosphate + 2-Oxoglutarate <=> 3-(Imidazol-4-yl)-2-oxopropyl phosphate + L-Glutamate (R03243, EC 2.6.1.9). Catalysed by histidinol-phosphate aminotransferase: HMPREF9231_0222.
L-Glutamate <=> L-Glutamyl-tRNA(Glu). tRNA(Glu) + L-Glutamate + ATP <=> L-Glutamyl-tRNA(Glu) + Diphosphate + AMP (R05578, EC 6.1.1.17). Catalysed by glutamyl-tRNA synthetase: gltX (HMPREF9231_0209).
2-Phosphoglycolate <=> Glycolate. 2-Phosphoglycolate + H2O <=> Glycolate + Orthophosphate (R01334, EC 3.1.3.18). Catalysed by phosphoglycolate phosphatase: HMPREF9231_0751.
Riboflavin <=> FMN. ATP + Riboflavin <=> ADP + FMN (R00549, EC 2.7.1.26). Catalysed by riboflavin kinase / FMN adenylyltransferase: HMPREF9231_1208.
FMN <=> FAD. ATP + FMN <=> Diphosphate + FAD (R00161, EC 2.7.7.2). Catalysed by riboflavin kinase / FMN adenylyltransferase: HMPREF9231_1208.
1,4-Dihydroxy-2-naphthoate + all-trans-Polyprenyl diphosphate <=> Demethylmenaquinol. all-trans-Polyprenyl diphosphate + 1,4-Dihydroxy-2-naphthoate <=> Demethylmenaquinol + Diphosphate + CO2 (R10757, EC 2.5.1.74). Catalysed by 1,4-dihydroxy-2-naphthoate polyprenyltransferase: HMPREF9231_0993.
L-Methionine <=> S-Adenosyl-L-methionine. Orthophosphate + Diphosphate + S-Adenosyl-L-methionine <=> ATP + L-Methionine + H2O (R00177, EC 2.5.1.6). Catalysed by S-adenosylmethionine synthetase: metK (HMPREF9231_0802).
L-Aspartate 4-semialdehyde <=> (2S,4S)-4-Hydroxy-2,3,4,5-tetrahydrodipicolinate. L-Aspartate 4-semialdehyde + Pyruvate <=> (2S,4S)-4-Hydroxy-2,3,4,5-tetrahydrodipicolinate + H2O (R10147, EC 4.3.3.7). Catalysed by 4-hydroxy-tetrahydrodipicolinate synthase: HMPREF9231_0059.
Amylose <=> Starch (R02110, EC 2.4.1.18). Catalysed by 1,4-alpha-glucan branching enzyme: glgB (HMPREF9231_0586).
Starch <=> Maltodextrin. Starch + n H2O <=> (n+1) Maltodextrin (R11261, EC 3.2.1.68). Catalysed by isoamylase: glgX (HMPREF9231_0984).
2-Dehydropantoate <=> (R)-Pantoate. (R)-Pantoate + NADP+ <=> 2-Dehydropantoate + NADPH + H+ (R02472, EC 1.1.1.169). Catalysed by 2-dehydropantoate 2-reductase: HMPREF9231_0081.
L-Arogenate <=> L-Phenylalanine. L-Arogenate <=> L-Phenylalanine + H2O + CO2 (R00691, EC 4.2.1.51). Catalysed by chorismate mutase / prephenate dehydratase: HMPREF9231_0415.
trans,trans-Farnesyl diphosphate <=> di-trans,poly-cis-Undecaprenyl diphosphate. trans,trans-Farnesyl diphosphate + 8 Isopentenyl diphosphate <=> di-trans,poly-cis-Undecaprenyl diphosphate + 8 Diphosphate (R06447, EC 2.5.1.31). Catalysed by undecaprenyl diphosphate synthase: uppS (HMPREF9231_1046).
Acetyl-CoA <=> Malonyl-CoA. ATP + Acetyl-CoA + HCO3- <=> ADP + Orthophosphate + Malonyl-CoA (R00742, EC 6.4.1.2). Catalysed by acetyl-CoA/propionyl-CoA/long-chain acyl-CoA carboxylase, biotin carboxylase, biotin carboxyl carrier protein: HMPREF9231_0303.
L-Aspartate <=> Oxaloacetate. L-Aspartate + 2-Oxoglutarate <=> Oxaloacetate + L-Glutamate (R00355, EC 2.6.1.1). Catalysed by aspartate aminotransferase: HMPREF9231_1230.
Pyruvate <=> Phosphoenolpyruvate. ATP + Pyruvate <=> ADP + Phosphoenolpyruvate (R00200, EC 2.7.1.40). Catalysed by pyruvate kinase: pyk (HMPREF9231_0596).
L-Tyrosine <=> 3-(4-Hydroxyphenyl)pyruvate. L-Tyrosine + 2-Oxoglutarate <=> 3-(4-Hydroxyphenyl)pyruvate + L-Glutamate (R00734, EC 2.6.1.1, 2.6.1.9). Catalysed by aspartate aminotransferase: HMPREF9231_1230; histidinol-phosphate aminotransferase: HMPREF9231_0222.
Dimethylallyl diphosphate <=> tRNA containing 6-isopentenyladenosine. Dimethylallyl diphosphate + tRNA adenine <=> Diphosphate + tRNA containing 6-isopentenyladenosine (R01122, EC 2.5.1.75). Catalysed by tRNA dimethylallyltransferase: miaA (HMPREF9231_0969).
6-Amino-6-deoxyfutalosine <=> Futalosine. 6-Amino-6-deoxyfutalosine + H2O <=> Futalosine + Ammonia (R10695, EC 3.5.4.40). Catalysed by aminodeoxyfutalosine deaminase: HMPREF9231_1174.
L-Valine <=> 3-Methyl-2-oxobutanoic acid. L-Valine + Pyruvate <=> 3-Methyl-2-oxobutanoic acid + L-Alanine (R01215, EC 2.6.1.66). Catalysed by alanine-synthesizing transaminase: HMPREF9231_0108.
L-Glutamate <=> L-Glutamyl 5-phosphate. ATP + L-Glutamate <=> ADP + L-Glutamyl 5-phosphate (R00239, EC 2.7.2.11). Catalysed by glutamate 5-kinase: proB (HMPREF9231_1231).
3-Phospho-D-glycerate <=> 3-Phospho-D-glyceroyl phosphate. ATP + 3-Phospho-D-glycerate <=> ADP + 3-Phospho-D-glyceroyl phosphate (R01512, EC 2.7.2.3). Catalysed by phosphoglycerate kinase: pgk (HMPREF9231_0796).
L-Serine <=> Pyruvate. L-Serine <=> Pyruvate + Ammonia (R00220, EC 4.3.1.17). Catalysed by L-serine dehydratase: HMPREF9231_1100.
L-Serine <=> O-Phospho-L-serine. O-Phospho-L-serine + H2O <=> L-Serine + Orthophosphate (R00582, EC 3.1.3.3). Catalysed by phosphoserine phosphatase: serB (HMPREF9231_0776).
2-Oxo-5-methylthiopentanoic acid <=> Homomethionine. 2-Oxo-5-methylthiopentanoic acid + L-Amino acid <=> Homomethionine + 2-Oxo acid (R08622, EC 2.6.1.-). Catalysed by branched-chain amino acid aminotransferase: ilvE.
L-Homocysteine <=> L-Methionine. 5-Methyltetrahydropteroyltri-L-glutamate + L-Homocysteine <=> Tetrahydropteroyltri-L-glutamate + L-Methionine (R04405, EC 2.1.1.14). Catalysed by 5-methyltetrahydropteroyltriglutamate--homocysteine methyltransferase: metE (HMPREF9231_0819).
2-Phospho-D-glycerate <=> Phosphoenolpyruvate. 2-Phospho-D-glycerate <=> Phosphoenolpyruvate + H2O (R00658, EC 4.2.1.11). Catalysed by enolase 1/2/3: eno (HMPREF9231_0846).
2-Phospho-D-glycerate <=> 3-Phospho-D-glycerate (R01518, EC 5.4.2.11). Catalysed by 2,3-bisphosphoglycerate-dependent phosphoglycerate mutase: HMPREF9231_1017.
Ammonia <=> L-Glutamine. L-Glutamine + H2O <=> L-Glutamate + Ammonia (R00256, EC 6.3.5.5). Catalysed by carbamoyl-phosphate synthase large subunit: carB; carbamoyl-phosphate synthase small subunit: carA.
L-Proline <=> (S)-1-Pyrroline-5-carboxylate. L-Proline + NAD+ <=> (S)-1-Pyrroline-5-carboxylate + NADH + H+ (R01248, EC 1.5.1.2). Catalysed by pyrroline-5-carboxylate reductase: proC (HMPREF9231_0861).
L-Proline <=> (S)-1-Pyrroline-5-carboxylate. L-Proline + NADP+ <=> (S)-1-Pyrroline-5-carboxylate + NADPH + H+ (R01251, EC 1.5.1.2). Catalysed by pyrroline-5-carboxylate reductase: proC.
Links sn-Glycerol 3-phosphate and Glycerol. sn-Glycerol 3-phosphate + H2O <=> Glycerol + Orthophosphate (R00841, EC 3.1.3.21). Catalysed by glycerol-1-phosphatase: HMPREF9231_0959.
Phosphatidate <=> CDP-diacylglycerol. CTP + Phosphatidate <=> Diphosphate + CDP-diacylglycerol (R01799, EC 2.7.7.41). Catalysed by phosphatidate cytidylyltransferase: cdsA (HMPREF9231_0760).
Phosphatidate <=> 1-Acyl-sn-glycerol 3-phosphate. Phosphatidate + CoA <=> 1-Acyl-sn-glycerol 3-phosphate + Acyl-CoA (R02241, EC 2.3.1.51). Catalysed by 1-acyl-sn-glycerol-3-phosphate acyltransferase: HMPREF9231_0950.
L-Glutamate 5-semialdehyde <=> L-Glutamyl 5-phosphate. L-Glutamate 5-semialdehyde + Orthophosphate + NADP+ <=> L-Glutamyl 5-phosphate + NADPH + H+ (R03313, EC 1.2.1.41). Catalysed by glutamate-5-semialdehyde dehydrogenase: proA (HMPREF9231_0705).
sn-Glycerol 3-phosphate <=> Glycerone phosphate. sn-Glycerol 3-phosphate + NAD+ <=> Glycerone phosphate + NADH + H+ (R00842, EC 1.1.1.94). Catalysed by glycerol-3-phosphate dehydrogenase (NAD(P)+): gpsA (HMPREF9231_1244).
sn-Glycerol 3-phosphate <=> Glycerone phosphate. sn-Glycerol 3-phosphate + NADP+ <=> Glycerone phosphate + NADPH + H+ (R00844, EC 1.1.1.94). Catalysed by glycerol-3-phosphate dehydrogenase (NAD(P)+): gpsA.
D-Ribulose 5-phosphate <=> D-Xylulose 5-phosphate (R01529, EC 5.1.3.1). Catalysed by ribulose-phosphate 3-epimerase: rpe (HMPREF9231_0758).
D-Fructose 1,6-bisphosphate <=> Glycerone phosphate + D-Glyceraldehyde 3-phosphate (R01068, EC 4.1.2.13). Catalysed by fructose-bisphosphate aldolase, class II: fbaA (HMPREF9231_1338).
D-Glyceraldehyde 3-phosphate <=> Glycerone phosphate (R01015, EC 5.3.1.1). Catalysed by triosephosphate isomerase (TIM): tpiA (HMPREF9231_0795).
D-Glyceraldehyde 3-phosphate <=> 3-Phospho-D-glyceroyl phosphate. D-Glyceraldehyde 3-phosphate + Orthophosphate + NAD+ <=> 3-Phospho-D-glyceroyl phosphate + NADH + H+ (R01061, EC 1.2.1.12). Catalysed by glyceraldehyde 3-phosphate dehydrogenase (phosphorylating): gap (HMPREF9231_0370).
D-Glyceraldehyde 3-phosphate + D-Fructose 6-phosphate <=> D-Erythrose 4-phosphate + D-Xylulose 5-phosphate. D-Fructose 6-phosphate + D-Glyceraldehyde 3-phosphate <=> D-Erythrose 4-phosphate + D-Xylulose 5-phosphate (R01067, EC 2.2.1.1). Catalysed by transketolase: tkt (HMPREF9231_0780).
D-Glyceraldehyde 3-phosphate + Sedoheptulose 7-phosphate <=> D-Xylulose 5-phosphate + D-Ribose 5-phosphate. Sedoheptulose 7-phosphate + D-Glyceraldehyde 3-phosphate <=> D-Ribose 5-phosphate + D-Xylulose 5-phosphate (R01641, EC 2.2.1.1). Catalysed by transketolase: tkt.
D-Ribose 5-phosphate <=> 5-Phospho-alpha-D-ribose 1-diphosphate. ATP + D-Ribose 5-phosphate <=> AMP + 5-Phospho-alpha-D-ribose 1-diphosphate (R01049, EC 2.7.6.1). Catalysed by ribose-phosphate pyrophosphokinase: prs (HMPREF9231_0378), prs (HMPREF9231_0708).
D-Ribose 5-phosphate <=> D-Ribulose 5-phosphate (R01056, EC 5.3.1.6). Catalysed by ribose 5-phosphate isomerase A: rpiA (HMPREF9231_1170).
D-Glyceraldehyde 3-phosphate + Sedoheptulose 7-phosphate <=> D-Erythrose 4-phosphate + D-Fructose 6-phosphate. Sedoheptulose 7-phosphate + D-Glyceraldehyde 3-phosphate <=> D-Erythrose 4-phosphate + D-Fructose 6-phosphate (R08575, EC 2.2.1.2). Catalysed by transaldolase: tal (HMPREF9231_0781).
Propanoyl-CoA <=> (S)-Methylmalonyl-CoA. ATP + Propanoyl-CoA + HCO3- <=> ADP + Orthophosphate + (S)-Methylmalonyl-CoA (R01859, EC 6.4.1.3). Catalysed by propionyl-CoA carboxylase beta subunit: HMPREF9231_0304; acetyl-CoA/propionyl-CoA/long-chain acyl-CoA carboxylase, biotin carboxylase, biotin carboxyl carrier protein: HMPREF9231_0303.
Prephenate <=> 3-(4-Hydroxyphenyl)pyruvate. Prephenate + NAD+ <=> 3-(4-Hydroxyphenyl)pyruvate + CO2 + NADH + H+ (R01728, EC 1.3.1.12). Catalysed by prephenate dehydrogenase: HMPREF9231_0416.
D-Glucose 1-phosphate <=> alpha-D-Glucose 6-phosphate (R00959, EC 5.4.2.2). Catalysed by phosphoglucomutase: pgm (HMPREF9231_1168).
alpha-D-Glucose 6-phosphate <=> beta-D-Glucose 6-phosphate (R02739, EC 5.3.1.9). Catalysed by glucose-6-phosphate isomerase: pgi (HMPREF9231_0314).
beta-D-Glucose 6-phosphate <=> D-Glucono-1,5-lactone 6-phosphate. beta-D-Glucose 6-phosphate + NADP+ <=> D-Glucono-1,5-lactone 6-phosphate + NADPH + H+ (R02736, EC 1.1.1.363, 1.1.1.49). Catalysed by glucose-6-phosphate 1-dehydrogenase: zwf (HMPREF9231_0195).
D-Glucono-1,5-lactone 6-phosphate <=> 6-Phospho-D-gluconate. D-Glucono-1,5-lactone 6-phosphate + H2O <=> 6-Phospho-D-gluconate (R02035, EC 3.1.1.31). Catalysed by 6-phosphogluconolactonase: pgl (HMPREF9231_0193).
6-Phospho-D-gluconate <=> D-Ribulose 5-phosphate. 6-Phospho-D-gluconate + NADP+ <=> D-Ribulose 5-phosphate + CO2 + NADPH + H+ (R01528, EC 1.1.1.44). Catalysed by 6-phosphogluconate dehydrogenase: gnd (HMPREF9231_0192), gnd (HMPREF9231_1258).
6-Phospho-D-gluconate <=> D-Ribulose 5-phosphate. 6-Phospho-D-gluconate + NAD+ <=> D-Ribulose 5-phosphate + CO2 + NADH + H+ (R10221, EC 1.1.1.343). Catalysed by 6-phosphogluconate dehydrogenase: gnd.
beta-D-Glucose 6-phosphate <=> D-Glucono-1,5-lactone 6-phosphate. beta-D-Glucose 6-phosphate + NAD+ <=> D-Glucono-1,5-lactone 6-phosphate + NADH + H+ (R10907, EC 1.1.1.363). Catalysed by glucose-6-phosphate 1-dehydrogenase: zwf.
alpha-D-Glucose 6-phosphate <=> beta-D-Fructose 6-phosphate (R02740, EC 5.3.1.9). Catalysed by glucose-6-phosphate isomerase: pgi.
alpha-D-Glucose 6-phosphate <=> D-Fructose 6-phosphate (R13199, EC 5.3.1.9). Catalysed by glucose-6-phosphate isomerase: pgi.
D-Glucose 1-phosphate <=> D-Glucose 6-phosphate (R08639, EC 5.4.2.2). Catalysed by phosphoglucomutase: pgm.
D-Glucose 6-phosphate <=> D-Glucose. ATP + D-Glucose <=> ADP + D-Glucose 6-phosphate (R00299, EC 2.7.1.2). Catalysed by glucokinase: HMPREF9231_0053, HMPREF9231_0673.
D-Gluconic acid <=> 6-Phospho-D-gluconate. ATP + D-Gluconic acid <=> ADP + 6-Phospho-D-gluconate (R01737, EC 2.7.1.12). Catalysed by gluconokinase: aroK (HMPREF9231_1260).
D-Glucose 6-phosphate <=> D-Fructose 6-phosphate (R00771, EC 5.3.1.9). Catalysed by glucose-6-phosphate isomerase: pgi.
D-Glucose 6-phosphate <=> 1D-myo-Inositol 3-phosphate (R07324, EC 5.5.1.4). Catalysed by myo-inositol-1-phosphate synthase: HMPREF9231_1287.
1D-myo-Inositol 3-phosphate <=> myo-Inositol. 1D-myo-Inositol 3-phosphate + H2O <=> myo-Inositol + Orthophosphate (R01187, EC 3.1.3.25). Catalysed by myo-inositol-1(or 4)-monophosphatase: HMPREF9231_0775.
Starch <=> D-Glucose 1-phosphate. Starch + Orthophosphate <=> Amylose + D-Glucose 1-phosphate (R02111, EC 2.4.1.1). Catalysed by glycogen phosphorylase: glgP (HMPREF9231_0024); 4-alpha-glucanotransferase: malQ (HMPREF9231_0120), malQ (HMPREF9231_0237); pullulanase: pulA (HMPREF9231_0306), pulA (HMPREF9231_1311).
Starch <=> Maltose + Dextrin. Starch <=> Dextrin + Maltose (R02112, EC 3.2.1.1, 3.2.1.133). Catalysed by alpha-amylase: HMPREF9231_0972; cyclomaltodextrinase / maltogenic alpha-amylase / neopullulanase: HMPREF9231_0106, HMPREF9231_0650.
Maltodextrin <=> Maltose. Maltodextrin + H2O <=> Maltose (R11262, EC 3.2.1.1, 3.2.1.133). Catalysed by alpha-amylase: HMPREF9231_0972; cyclomaltodextrinase / maltogenic alpha-amylase / neopullulanase: HMPREF9231_0106, HMPREF9231_0650.
Succinate <=> Fumarate. Quinone + Succinate <=> Hydroquinone + Fumarate (R02164, EC 1.3.5.1). Catalysed by succinate dehydrogenase flavoprotein subunit: HMPREF9231_0988; succinate dehydrogenase iron-sulfur subunit: HMPREF9231_0611.
Aminofructose 6-phosphate <=> Iminoerythrose 4-phosphate. Aminofructose 6-phosphate + D-Ribose 5-phosphate <=> Iminoerythrose 4-phosphate + Sedoheptulose 7-phosphate (R06590, EC 2.2.1.1). Catalysed by transketolase: tkt.
AMP <=> ADP. ATP + AMP <=> 2 ADP (R00127, EC 2.7.4.3). Catalysed by adenylate kinase: HMPREF9231_0258.
IMP <=> 1-(5'-Phosphoribosyl)-5-formamido-4-imidazolecarboxamide. IMP + H2O <=> 1-(5'-Phosphoribosyl)-5-formamido-4-imidazolecarboxamide (R01127, EC 3.5.4.10). Catalysed by phosphoribosylaminoimidazolecarboxamide formyltransferase / IMP cyclohydrolase: HMPREF9231_0718.
IMP <=> Xanthosine 5'-phosphate. IMP + NAD+ + H2O <=> Xanthosine 5'-phosphate + NADH + H+ (R01130, EC 1.1.1.205). Catalysed by IMP dehydrogenase: guaB (HMPREF9231_0628), HMPREF9231_0768.
Xanthosine 5'-phosphate <=> Xanthine. Xanthosine 5'-phosphate + Diphosphate <=> Xanthine + 5-Phospho-alpha-D-ribose 1-diphosphate (R02142, EC 2.4.2.22, 2.4.2.8). Catalysed by hypoxanthine phosphoribosyltransferase: hpt (HMPREF9231_1114); xanthine phosphoribosyltransferase: xpt (HMPREF9231_0433).
(S)-Lactate <=> Pyruvate. (S)-Lactate + NAD+ <=> Pyruvate + NADH + H+ (R00703, EC 1.1.1.27). Catalysed by L-lactate dehydrogenase: HMPREF9231_0845, HMPREF9231_1027.
Ethanol <=> Acetaldehyde. Ethanol + NAD+ <=> Acetaldehyde + NADH + H+ (R00754, EC 1.1.1.1). Catalysed by acetaldehyde dehydrogenase / alcohol dehydrogenase: HMPREF9231_0240; alcohol dehydrogenase, propanol-preferring: HMPREF9231_0731.
5-Phosphoribosylamine <=> 5-Phospho-alpha-D-ribose 1-diphosphate. 5-Phosphoribosylamine + Diphosphate + L-Glutamate <=> L-Glutamine + 5-Phospho-alpha-D-ribose 1-diphosphate + H2O (R01072, EC 2.4.2.14). Catalysed by amidophosphoribosyltransferase: purF (HMPREF9231_0693).
L-Leucine <=> 4-Methyl-2-oxopentanoate. L-Leucine + 2-Oxoglutarate <=> 4-Methyl-2-oxopentanoate + L-Glutamate (R01090, EC 2.6.1.42). Catalysed by branched-chain amino acid aminotransferase: ilvE.
alpha-D-Glucose <=> beta-D-Glucose (R01602, EC 5.1.3.3). Catalysed by aldose 1-epimerase: HMPREF9231_0368.
beta-D-Glucose <=> beta-D-Glucose 6-phosphate. ATP + beta-D-Glucose <=> ADP + beta-D-Glucose 6-phosphate (R01600, EC 2.7.1.2). Catalysed by glucokinase: HMPREF9231_0053, HMPREF9231_0673.
beta-D-Glucose <=> beta-D-Glucose 6-phosphate. Polyphosphate + beta-D-Glucose <=> Polyphosphate + beta-D-Glucose 6-phosphate (R02187, EC 2.7.1.63). Catalysed by polyphosphate glucokinase: HMPREF9231_0774.
Apo-[acyl-carrier protein] <=> Acyl-carrier protein. CoA + Apo-[acyl-carrier protein] <=> Adenosine 3',5'-bisphosphate + Acyl-carrier protein (R01625, EC 2.7.8.7). Catalysed by holo-[acyl-carrier protein] synthase: HMPREF9231_0309.
alpha-D-Glucose <=> alpha-D-Glucose 6-phosphate. ATP + alpha-D-Glucose <=> ADP + alpha-D-Glucose 6-phosphate (R01786, EC 2.7.1.2). Catalysed by glucokinase: HMPREF9231_0053, HMPREF9231_0673.
alpha-D-Glucose <=> alpha-D-Glucose 6-phosphate. Polyphosphate + alpha-D-Glucose <=> Polyphosphate + alpha-D-Glucose 6-phosphate (R02189, EC 2.7.1.63). Catalysed by polyphosphate glucokinase: HMPREF9231_0774.
5-Phosphoribosylamine <=> 5'-Phosphoribosylglycinamide. ATP + 5-Phosphoribosylamine + Glycine <=> ADP + Orthophosphate + 5'-Phosphoribosylglycinamide (R04144, EC 6.3.4.13). Catalysed by phosphoribosylamine---glycine ligase: purD (HMPREF9231_0691).
5'-Phosphoribosyl-N-formylglycinamide <=> 2-(Formamido)-N1-(5'-phosphoribosyl)acetamidine. ATP + 5'-Phosphoribosyl-N-formylglycinamide + L-Glutamine + H2O <=> ADP + Orthophosphate + 2-(Formamido)-N1-(5'-phosphoribosyl)acetamidine + L-Glutamate (R04463, EC 6.3.5.3). Catalysed by phosphoribosylformylglycinamidine synthase: HMPREF9231_0694.
2-(Formamido)-N1-(5'-phosphoribosyl)acetamidine <=> Aminoimidazole ribotide. ATP + 2-(Formamido)-N1-(5'-phosphoribosyl)acetamidine <=> ADP + Orthophosphate + Aminoimidazole ribotide (R04208, EC 6.3.3.1). Catalysed by phosphoribosylformylglycinamidine cyclo-ligase: purM (HMPREF9231_0692).
Aminoimidazole ribotide <=> 5-Carboxyamino-1-(5-phospho-D-ribosyl)imidazole. ATP + Aminoimidazole ribotide + HCO3- <=> ADP + Orthophosphate + 5-Carboxyamino-1-(5-phospho-D-ribosyl)imidazole (R07404, EC 6.3.4.18). Catalysed by 5-(carboxyamino)imidazole ribonucleotide synthase: purK (HMPREF9231_0686).
5-Carboxyamino-1-(5-phospho-D-ribosyl)imidazole <=> 1-(5-Phospho-D-ribosyl)-5-amino-4-imidazolecarboxylate (R07405, EC 5.4.99.18). Catalysed by 5-(carboxyamino)imidazole ribonucleotide mutase: purE (HMPREF9231_0685).
1-(5-Phospho-D-ribosyl)-5-amino-4-imidazolecarboxylate <=> 1-(5'-Phosphoribosyl)-5-amino-4-(N-succinocarboxamide)-imidazole. ATP + 1-(5-Phospho-D-ribosyl)-5-amino-4-imidazolecarboxylate + L-Aspartate <=> ADP + Orthophosphate + 1-(5'-Phosphoribosyl)-5-amino-4-(N-succinocarboxamide)-imidazole (R04591, EC 6.3.2.6). Catalysed by phosphoribosylaminoimidazole-succinocarboxamide synthase: purC (HMPREF9231_0695).
1-(5'-Phosphoribosyl)-5-amino-4-(N-succinocarboxamide)-imidazole <=> 1-(5'-Phosphoribosyl)-5-amino-4-imidazolecarboxamide. 1-(5'-Phosphoribosyl)-5-amino-4-(N-succinocarboxamide)-imidazole <=> Fumarate + 1-(5'-Phosphoribosyl)-5-amino-4-imidazolecarboxamide (R04559, EC 4.3.2.2). Catalysed by adenylosuccinate lyase: HMPREF9231_0908.
1-(5'-Phosphoribosyl)-5-amino-4-imidazolecarboxamide <=> 1-(5'-Phosphoribosyl)-5-formamido-4-imidazolecarboxamide. 10-Formyltetrahydrofolate + 1-(5'-Phosphoribosyl)-5-amino-4-imidazolecarboxamide <=> Tetrahydrofolate + 1-(5'-Phosphoribosyl)-5-formamido-4-imidazolecarboxamide (R04560, EC 2.1.2.3). Catalysed by phosphoribosylaminoimidazolecarboxamide formyltransferase / IMP cyclohydrolase: HMPREF9231_0718.
5'-Phosphoribosylglycinamide <=> 5'-Phosphoribosyl-N-formylglycinamide. Formate + ATP + 5'-Phosphoribosylglycinamide <=> ADP + Orthophosphate + 5'-Phosphoribosyl-N-formylglycinamide (R06974, EC 6.3.1.21). Catalysed by phosphoribosylglycinamide formyltransferase 2: HMPREF9231_0696.
Very-long-chain acyl-CoA <=> Very-long-chain alpha-carboxyacyl-CoA. ATP + Very-long-chain acyl-CoA + HCO3- <=> ADP + Orthophosphate + Very-long-chain alpha-carboxyacyl-CoA (R13256, EC 6.4.1.-). Catalysed by acetyl-CoA/propionyl-CoA/long-chain acyl-CoA carboxylase, biotin carboxylase, biotin carboxyl carrier protein: HMPREF9231_0303.
UDP-glucose <=> D-Glucose 1-phosphate. UTP + D-Glucose 1-phosphate <=> Diphosphate + UDP-glucose (R00289, EC 2.7.7.9). Catalysed by UTP--glucose-1-phosphate uridylyltransferase: HMPREF9231_0746.
D-Fructose <=> D-Fructose 6-phosphate. ATP + D-Fructose <=> ADP + D-Fructose 6-phosphate (R00760, EC 2.7.1.4). Catalysed by fructokinase: HMPREF9231_0350.

Modules complete in this genome
Cysteine biosynthesis, serine => cysteine (M00021)
C10-C20 isoprenoid biosynthesis, bacteria (M00364)
C10-C20 isoprenoid biosynthesis, archaea (M00365)
dTDP-L-Rha biosynthesis, Glc-1P => dTDP-L-Rha (M00793)

Related pathways
Glycolysis / Gluconeogenesis; Pentose phosphate pathway; Ascorbate and aldarate metabolism; Ubiquinone and other terpenoid-quinone biosynthesis; Arginine biosynthesis; Purine metabolism; Alanine, aspartate and glutamate metabolism; Glycine, serine and threonine metabolism; Monobactam biosynthesis; Cysteine and methionine metabolism; Valine, leucine and isoleucine degradation; Valine, leucine and isoleucine biosynthesis; Lysine biosynthesis; Carbapenem biosynthesis; Phenylalanine, tyrosine and tryptophan biosynthesis; Novobiocin biosynthesis; Starch and sucrose metabolism; Streptomycin biosynthesis; Polyketide sugar unit biosynthesis; Acarbose and validamycin biosynthesis; Glycerophospholipid metabolism; Glyoxylate and dicarboxylate metabolism; Butanoate metabolism; Riboflavin metabolism; Pantothenate and CoA biosynthesis; Terpenoid backbone biosynthesis
